AGORA2 Akkermansia muciniphila ATCC BAA 835: Sulfur metabolism
Organism: Akkermansia muciniphila ATCC BAA 835
6 reactions and 9 genes.

reaction | equation | compartment | EC | gene rule | PMID
Adenosine phosphosulfate reductase (Menaquinol) | Menaquinol 8 + Phosphoadenosine phosphosulfate → 2 H+ + Menaquinone 8 + adenosine 3,5-bismonophosphate(4-) + Sulfite | cytosol | 1.8.4.8 | 349741.6.1473_12.peg | -
Sulfite reductase (ferredoxin) | 3 Oxidized ferredoxin + 3 H2O + Hydrogen sulfide ⇌ 3 Reduced ferredoxin + 2 H+ + Sulfite | cytosol | 1.8.7.1 | 349741.23.peg.1526 or 349741.23.peg.737 | -
sulfite reductase (NADPH2) | 5 H+ + 3 NADPH + Sulfite → 3 H2O + Hydrogen sulfide + 3 NADP+ | cytosol | 1.8.1.2 | 349741.6.1467_14.peg or 349741.6.716_15.peg | -
Sulfate adenyltransferase | ATP + GTP + H2O + sulfate → 5-adenylyl sulfate(2-) + GDP + phosphate + Diphosphate | cytosol | 2.7.7.4 | 349741.23.peg.1531 and 349741.23.peg.1532 | -
AMP,sulfite:thioredoxin-disulfide oxidoreductase(adenosine-5-phosphosulfate-forming) | H2O + Phosphoadenosine phosphosulfate + Reduced thioredoxin → AMP + 2 H+ + phosphate + Sulfite + Oxidized thioredoxin | cytosol | 1.8.4.10 | 349741.23.peg.1533 and 349741.23.peg.1533 | -
Thioredoxin reductase (EC 1.8.1.9) | H+ + NADPH + Oxidized thioredoxin ⇌ NADP+ + Reduced thioredoxin | cytosol | 1.8.1.9 | 349741.23.peg.1499 | -

Genes: 349741.6.1473_12.peg, 349741.23.peg.1526, 349741.23.peg.737, 349741.23.peg.1533, 349741.23.peg.1531, 349741.23.peg.1532, 349741.6.1467_14.peg, 349741.6.716_15.peg, 349741.23.peg.1499